One subsystem of SRR9220565.asm1 (Gibbons-Lab/2021_microbiome_course_data), a genome-scale metabolic model of an organism or community that the file does not name: 15 reactions and 28 genes.
The model file names no subsystems; reactions are grouped by the subsystem or pathway that their identifiers have in BiGG, VMH, KEGG or MetaCyc, so a group may be only a fragment of its pathway.

1. Glucose 6-phosphate dehydrogenase, EC 1.1.1.363, 1.1.1.49
   D-Glucose 6-phosphate + NADP+ <=> 6-phospho-D-glucono-1,5-lactone + H+ + NADPH  (cytosol)
   Genes: k141_102_110

2. 6-phosphogluconolactonase, EC 3.1.1.31
   6-phospho-D-glucono-1,5-lactone + H2O => 6-Phospho-D-gluconate + H+  (cytosol)
   Genes: k141_102_110 or k141_168_87 or k141_190_123 or k141_50_18

3. 6-phosphogluconate dehydratase, EC 4.2.1.12
   6-Phospho-D-gluconate => 2-Dehydro-3-deoxy-D-gluconate 6-phosphate + H2O  (cytosol)
   Genes: k141_102_111 or k141_61_17 or k141_9_7

4. 2-dehydro-3-deoxy-phosphogluconate aldolase, EC 4.1.2.14, 4.1.2.55
   2-Dehydro-3-deoxy-D-gluconate 6-phosphate => Glyceraldehyde 3-phosphate + Pyruvate  (cytosol)
   Genes: k141_102_112 or k141_190_99

5. Transaldolase, EC 2.2.1.2
   Glyceraldehyde 3-phosphate + Sedoheptulose 7-phosphate <=> D-Erythrose 4-phosphate + D-Fructose 6-phosphate  (cytosol)
   Genes: k141_176_21 or k141_223_66 or k141_38_39

6. Sedoheptulose 1,7-bisphosphate D-glyceraldehyde-3-phosphate-lyase, EC 4.1.2.13
   Sedoheptulose 1,7-bisphosphate <=> Dihydroxyacetone phosphate + D-Erythrose 4-phosphate  (cytosol)
   Genes: k141_104_102 or k141_153_63 or k141_162_9 or k141_218_34

7. Transketolase, EC 2.2.1.1
   D-Erythrose 4-phosphate + D-Xylulose 5-phosphate <=> D-Fructose 6-phosphate + Glyceraldehyde 3-phosphate  (cytosol)
   Genes: k141_153_78 or k141_38_40

8. Transketolase, EC 2.2.1.1
   Alpha-D-Ribose 5-phosphate + D-Xylulose 5-phosphate <=> Glyceraldehyde 3-phosphate + Sedoheptulose 7-phosphate  (cytosol)
   Genes: k141_153_78 or k141_38_40

9. Phosphofructokinase (s7p), EC 2.7.1.11
   ATP + Sedoheptulose 7-phosphate => ADP + H+ + Sedoheptulose 1,7-bisphosphate  (cytosol)
   Genes: k141_171_52

10. Sedoheptulose-bisphosphatase, EC 3.1.3.11, 3.1.3.37
   H2O + Sedoheptulose 1,7-bisphosphate => Phosphate + Sedoheptulose 7-phosphate  (cytosol)
   Genes: k141_171_43

11. Phosphogluconate dehydrogenase, EC 1.1.1.351, 1.1.1.44
   6-Phospho-D-gluconate + NADP+ => CO2 + NADPH + D-Ribulose 5-phosphate  (cytosol)
   Genes: k141_162_23 or k141_218_92

12. Ribulose 5-phosphate 3-epimerase, EC 5.1.3.1
   D-Ribulose 5-phosphate <=> D-Xylulose 5-phosphate  (cytosol)
   Genes: k141_119_19 or k141_203_81 or k141_40_48

13. Ribose-5-phosphate isomerase, EC 5.3.1.6
   Alpha-D-Ribose 5-phosphate <=> D-Ribulose 5-phosphate  (cytosol)
   Genes: k141_153_50 or k141_203_86

14. Glucose 6 phosphate isomerase, EC 5.1.3.15, 5.3.1.9
   D-Glucose 6-phosphate <=> Beta D glucose 6 phosphate  (cytosol)
   Genes: k141_203_15

15. Beta-D-Glucose-6-phosphate NADP+ 1-oxoreductase, EC 1.1.1.363, 1.1.1.49
   Beta D glucose 6 phosphate + NADP+ => 6-phospho-D-glucono-1,5-lactone + H+ + NADPH  (cytosol)
   Genes: k141_102_110

Subsystem: Pentose phosphate pathway